Glyoxylate and dicarboxylate metabolism in Neisseria gonorrhoeae TCDC-NG08107
Subsystem of 940296.3 (emmamglass/PATHGENN), a genome-scale metabolic model of Neisseria gonorrhoeae TCDC-NG08107. It holds 8 reactions and 19 genes.
The model file names no subsystems; reactions are grouped by the subsystem or pathway that their identifiers have in BiGG, VMH, KEGG or MetaCyc, so a group may be only a fragment of its pathway.
Gene identifiers with a prefix, such as ngo:NGO0073, appear to be sequence matches in KEGG and can belong to other species.

- 2-Phosphoglycolate + H2O → Glycolate + Phosphate in the cytosol. Phosphoglycolate Phosphatase, Glyoxysomal (EC 3.1.3.18), encoded by ngo:NGO0073 or ngk:NGK_0730 or lus:E5843_13070 or mico:GDR74_02335.
- NAD + Glycolate ⇌ Glyoxalate + NADH + H+ in the cytosol. Glycolate dehydrogenase (NAD) (EC 1.1.1.26, 1.1.1.29, 1.1.99.14), encoded by ngk:NGK_2190.
- 4-Hydroxy-2-oxoglutarate ⇌ Pyruvate + Glyoxalate in the cytosol. 2-Keto-4-Hydroxyglutaric Aldolase (EC 4.1.3.16, 4.1.3.42), encoded by ngk:NGK_1177.
- O2 + Glycolate → H2O2 + Glyoxalate in the cytosol. (S)-2-Hydroxy-Acid Oxidase (EC 1.1.3.15), encoded by hyo:NNO_0313 or tcm:HL41_07295.
- NAD + Glycine + Tetrahydrofolate ⇌ NADH + CO2 + NH3 + 5-10-Methylenetetrahydrofolate in the cytosol. Aminomethyltransferase (EC 1.4.4.2, 1.8.1.4, 2.1.2.10), encoded by age:AA314_08926 or ngo:NGO1406 or ngk:NGK_1362 or ngo:NGO1404 or ngk:NGK_1550 or nmq:NMBM04240196_1205 or ngk:NGK_0874.
- Glycolaldehyde + H2O + NAD → NADH + 2 H+ + Glycolate in the cytosol. Glycolaldehyde Dehydrogenase (EC 1.2.1.21), encoded by nmm:NMBM01240149_0219 or ngk:NGK_2585.
- 2 H2O2 → 2 H2O + O2 in the cytosol. CAT (EC 1.11.1.21, 1.11.1.6), encoded by ngk:NGK_2512.
- NAD + Formate → NADH + CO2 in the cytosol. Nad+ Oxidoreductase (EC 1.17.1.9, 1.2.1.2), encoded by colw:A3Q33_18170.